Urea cycle in Enterococcus faecalis SF26630
Subsystem of AGORA2 Enterococcus faecalis SF26630, a genome-scale metabolic model of Enterococcus faecalis SF26630, version 2.01. It holds 4 reactions and 1 gene.

1. L-Glutamate 5-Semialdehyde Dehydratase (Spontaneous) (G5SADs)
   L-Glutamate 5-semialdehyde => 1-Pyrroline-5-carboxylate + H2O + H+  (cytosol)

2. ornithine carbamoyltransferase (OCBT), EC 2.1.3.3
   Carbamoyl phosphate + Ornithine <=> L-citrulline + H+ + phosphate  (cytosol)
   Genes: 1158620.3.142_21.peg

3. Ornithine Decarboxylase (ORNDC), EC 4.1.1.17
   H+ + Ornithine => CO2 + Putrescine  (cytosol)

4. Spermidine Synthase (SPMS), EC 2.5.1.16
   S-Adenosylmethioninamine + Putrescine => 5-Methylthioadenosine + H+ + Spermidine  (cytosol)